# Taurine and hypotaurine metabolism - Corynebacterium glutamicum R
KEGG pathway cgt00430
Organism: Corynebacterium glutamicum R (Prokaryotes > Bacteria > Actinomycetota > Corynebacterium)
Genes are placed on KEGG's reference pathway by orthology. The organism may not use every step.
Class: Metabolism > Metabolism of other amino acids

Phosphate acetyltransferase-acetate kinase pathway, acetyl-CoA => acetate (module M00579, complete in this genome):
(1) Acetyl-CoA <=> Acetyl phosphate. Acetyl-CoA + Orthophosphate <=> CoA + Acetyl phosphate (R00230, EC 2.3.1.8). Catalysed by phosphate acetyltransferase: cgR_2656.
(2) Acetyl phosphate <=> Acetate. ATP + Acetate <=> ADP + Acetyl phosphate (R00315, EC 2.7.2.1). Catalysed by acetate kinase: cgR_2655.

Further reactions:
2-Oxoglutarate + Taurine => L-Glutamate + Sulfoacetaldehyde. Taurine + 2-Oxoglutarate <=> Sulfoacetaldehyde + L-Glutamate (R01684, EC 2.6.1.55). Catalysed by taurine---2-oxoglutarate transaminase: cgR_2343.
Taurine => 5-L-Glutamyl-taurine. (5-L-Glutamyl)-peptide + Taurine <=> Peptide + 5-L-Glutamyl-taurine (R01687, EC 2.3.2.2). Catalysed by gamma-glutamyltranspeptidase / glutathione hydrolase: cgR_1056.

Modules complete in this genome:
Phosphate acetyltransferase-acetate kinase pathway, acetyl-CoA => acetate (M00579)
